SRR9206107.asm1 (Gibbons-Lab/2021_microbiome_course_data): Polyprenyl Metabolism
Organism: an organism or community that the file does not name
8 reactions and 5 genes.
The model file names no subsystems; reactions are grouped by the subsystem or pathway that their identifiers have in BiGG, VMH, KEGG or MetaCyc, so a group may be only a fragment of its pathway.

reaction | equation | compartment | EC | gene rule | PMID
HMEDS | 2-C-methyl-D-erythritol 2,4-cyclodiphosphate + 2 Reduced ferredoxin -> 2 Oxidized ferredoxin + H2O + Hmbpp c | cytosol | - | k141_100_238 | -
HMEDR | 2 H+ + Hmbpp c + Nicotinamide adenine dinucleotide - reduced -> H2O + Isopentenyl diphosphate + Nicotinamide adenine dinucleotide | cytosol | - | k141_7_109 | -
DCPDPS | Farnesyl diphosphate + 7 Isopentenyl diphosphate -> (E,E,E,E,E,E,E,Z,Z) Decaprenyl diphosphate + 7 Diphosphate | cytosol | - | - | -
UDPDPS2 | (E,E,E,E,E,E,E,Z,Z) Decaprenyl diphosphate + Isopentenyl diphosphate + H+ -> Diphosphate + Undecaprenyl diphosphate | cytosol | - | k141_50_133 | -
DPPS: Decaprenyl synthase | Farnesyl diphosphate + 7 Isopentenyl diphosphate -> All trans Decaprenyl diphosphate + 7 Diphosphate | cytosol | 2.5.1.91 | k141_50_133 or k141_77_16 | -
UDPDPS: Undecaprenyl-diphosphate synthase | All trans Decaprenyl diphosphate + Isopentenyl diphosphate + H+ -> Diphosphate + Undecaprenyl diphosphate | cytosol | - | k141_50_133 | -
IPDPUDCT | Geranylgeranyl diphosphate + 7 Isopentenyl diphosphate + H+ -> 7 Diphosphate + Undecaprenyl diphosphate | cytosol | - | k141_50_133 | -
MECDPDH: 2C-methyl-D-erythritol 2,4 cyclodiphosphate dehydratase | 2-C-methyl-D-erythritol 2,4-cyclodiphosphate + H+ -> 1-hydroxy-2-methyl-2-(E)-butenyl 4-diphosphate + H2O | cytosol | - | k141_100_34 | -

Genes: k141_50_133, k141_77_16, k141_7_109, k141_100_238, k141_100_34